RECON4_modified (SysBioChalmers/EnzymeConstrained_humanModels): Fatty acid transfer reactions
Organism: an organism or community that the file does not name
9 reactions and 12 genes.

- H2O + palmitoyl-CoA -> CoA + palmitate in the peroxisome. HMR_0709 (EC 3.1.2.2, 3.1.2.22), encoded by ACOT7 or ACOT2 or PPT1 or BAAT or ACOT4 or ACOT1 or ACOT6 or ENSG00000205794 or PPT2.
- dodecanoyl-[ACP] + H2O -> [ACP] + lauric acid in the cytosol. HMR_2172 (EC 3.1.2.14, 3.1.2.21), encoded by OLAH or FASN.
- [ACP] + acetyl-CoA -> acetyl-[ACP] + CoA in the cytosol. HMR_2150 (EC 2.3.1.85), encoded by FASN.
- [ACP] + malonyl-CoA -> CoA + malonyl-[ACP] in the cytosol. HMR_2151 (EC 2.3.1.85, 2.3.1.39), encoded by MCAT or FASN.
- H2O + tetradecanoyl-[ACP] -> [ACP] + myristic acid in the cytosol. HMR_2177 (EC 3.1.2.14, 2.3.1.85), encoded by OLAH or FASN.
- H2O + hexadecanoyl-[ACP] -> [ACP] + palmitate in the cytosol. HMR_2182 (EC 3.1.2.14, 2.3.1.85), encoded by OLAH or FASN.
- H2O + tridecanoyl-[ACP] -> [ACP] + tridecylic acid in the cytosol. HMR_2248 (EC 3.1.2.14, 2.3.1.85), encoded by OLAH or FASN.
- H2O + pentadecanoyl-[ACP] -> [ACP] + pentadecylic acid in the cytosol. HMR_2253 (EC 3.1.2.14, 2.3.1.85), encoded by OLAH or FASN.
- H2O + heptadecanoyl-[ACP] -> [ACP] + margaric acid in the cytosol. HMR_2258 (EC 3.1.2.14, 2.3.1.85), encoded by OLAH or FASN.

Genes: ACOT7, ACOT2, PPT1, BAAT, ACOT4, ACOT1, ACOT6, ENSG00000205794, PPT2, FASN, MCAT, OLAH